One subsystem of Path2Models BMID000000141726, a genome-scale metabolic model of Bacteroides thetaiotaomicron (strain ATCC 29148 / DSM 2079 / NCTC 10582 / E50 / VPI-5482): 26 reactions and 50 genes.
The model assigns no subsystems; reactions are grouped by the KEGG pathway of their KEGG reaction, so a group may be only a fragment of its pathway. Arrows are two-way because the pipeline did not curate directions.

reaction | equation | compartment | EC | gene rule | PMID
D-fructose-1,6-bisphosphate D-glyceraldehyde-3-phosphate-lyase (glycerone-phosphate-forming) | D-fructofuranose 1,6-bisphosphate(4-) ⇌ D-glyceraldehyde 3-phosphate + glycerone phosphate | intracellular | 4.1.2.13 | BT_1106 or BT_1659 or BT_1691 or MetaCyc_GJXV_1125_MONOMER or MetaCyc_GJXV_1691_MONOMER or MetaCyc_GJXV_1724_MONOMER | -
2-dehydro-3-deoxy-D-gluconate-6-phosphate D-glyceraldehyde-3-phosphate-lyase | pyruvate + D-glyceraldehyde 3-phosphate ⇌ 2-dehydro-3-deoxy-6-phosphonato-D-gluconate(3-) | intracellular | 4.1.2.-, 4.1.2.14 | BT_0489 or MetaCyc_GJXV_491_MONOMER | -
ATP:2-dehydro-3-deoxy-D-gluconate 6-phosphotransferase | H(+) + 2-dehydro-3-deoxy-6-phosphonato-D-gluconate(3-) + ADP ⇌ ATP + 2-dehydro-3-deoxy-D-gluconate | intracellular | 2.7.1.45 | BT_0488 or MetaCyc_GJXV_490_MONOMER | -
6-Phospho-D-gluconate hydro-lyase(2-dehydro-3-deoxy-6-phospho-D-gluconate-forming) | H2O + 2-dehydro-3-deoxy-6-phosphonato-D-gluconate(3-) ⇌ 6-phosphonatooxy-D-gluconate | intracellular | 4.2.1.12 | MetaCyc_GJXV_2118_MONOMER | -
6-phospho-D-gluconate:NADP+ 2-oxidoreductase (decarboxylating) | CO(2) + D-ribulose 5-phosphate(2-) + NADPH ⇌ 6-phosphonatooxy-D-gluconate + NADP(+) | intracellular | 1.1.1.-, 1.1.1.44 | BT_1222 or MetaCyc_GJXV_1242_MONOMER | -
6-Phospho-D-glucono-1,5-lactone lactonohydrolase | H2O + 6-O-phosphono-D-glucono-1,5-lactone ⇌ H(+) + 6-phosphonatooxy-D-gluconate | intracellular | 3.1.1.31 | BT_1220 or MetaCyc_GJXV_1240_MONOMER | -
ATP:D-Gluconate 6-phosphotransferase | H(+) + 6-phosphonatooxy-D-gluconate + ADP ⇌ ATP + D-gluconate | intracellular | 2.7.1.12 | MetaCyc_GJXV_4503_MONOMER | -
D-glucose-6-phosphate:NADP+ 1-oxidoreductase | H(+) + 6-O-phosphono-D-glucono-1,5-lactone + NADPH ⇌ NADP(+) + beta-D-glucose 6-phosphate(2-) | intracellular | 1.1.1.49 | BT_1221 or MetaCyc_GJXV_1241_MONOMER | -
alpha-D-Glucose 6-phosphate ketol-isomerase | alpha-D-glucose 6-phosphate(2-) ⇌ beta-D-glucose 6-phosphate(2-) | intracellular | 5.1.3.15, 5.3.1.9 | BT_2124 | -
D-glyceraldehyde 3-phosphate:NADP+ oxidoreductase | H2O + NADP(+) + D-glyceraldehyde 3-phosphate ⇌ 2 H(+) + 3-phospho-D-glycerate + NADPH | intracellular | 1.2.1.9 | MetaCyc_GJXV_4343_MONOMER | -
2-deoxy-D-ribose-5-phosphate acetaldehyde-lyase (D-glyceraldehyde-3-phosphate-forming) | D-glyceraldehyde 3-phosphate + acetaldehyde ⇌ 2-deoxy-D-ribofuranose 5-phosphate(2-) | intracellular | 4.1.2.4 | BT_3263 or BT_4425 or MetaCyc_GJXV_3328_MONOMER or MetaCyc_GJXV_4505_MONOMER | -
R02750 | H(+) + 2-deoxy-D-ribofuranose 5-phosphate(2-) + ADP ⇌ ATP + Deoxyribose | intracellular | 2.7.1.15 | BT_2803 or BT_2804 | -
2-deoxy-D-ribose 1-phosphate 1,5-phosphomutase | 2-deoxy-alpha-D-ribose 1-phosphate(2-) ⇌ 2-deoxy-D-ribofuranose 5-phosphate(2-) | intracellular | 5.4.2.7 | MetaCyc_GJXV_1577_MONOMER | -
Sedoheptulose-7-phosphate:D-glyceraldehyde-3-phosphate glycolaldehyde transferase | sedoheptulose 7-phosphate(2-) + D-glyceraldehyde 3-phosphate ⇌ D-xylulose 5-phosphate(2-) + D-ribose 5-phosphate | intracellular | 2.2.1.1 | BT_0347 or MetaCyc_GJXV_348_MONOMER | -
ATP:D-ribose-5-phosphate diphosphotransferase | H(+) + AMP + 5-phosphoribosyl diphosphate ⇌ ATP + D-ribose 5-phosphate | intracellular | 2.7.6.1 | BT_0748 or MetaCyc_GJXV_2321_MONOMER or MetaCyc_GJXV_756_MONOMER | -
ATP:D-ribose 5-phosphotransferase | H(+) + ADP + D-ribose 5-phosphate ⇌ ATP + beta-D-ribose | intracellular | 2.7.1.15 | BT_2803 or BT_2804 | -
D-ribose-5-phosphate aldose-ketose-isomerase | D-ribulose 5-phosphate(2-) ⇌ D-ribose 5-phosphate | intracellular | 5.3.1.20, 5.3.1.6 | BT_0346 or BT_1986 or MetaCyc_GJXV_347_MONOMER or MetaCyc_GJXV_2025_MONOMER | -
D-Ribose 1,5-phosphomutase | alpha-D-ribose 1-phosphate(2-) ⇌ D-ribose 5-phosphate | intracellular | 5.4.2.2, 5.4.2.7 | MetaCyc_GJXV_1577_MONOMER | -
D-Ribulose-5-phosphate 3-epimerase | D-xylulose 5-phosphate(2-) ⇌ D-ribulose 5-phosphate(2-) | intracellular | 5.1.3.1 | BT_3946 or MetaCyc_GJXV_4022_MONOMER | -
D-Fructose 6-phosphate:D-glyceraldehyde-3-phosphate glycolaldehyde transferase | D-xylulose 5-phosphate(2-) + D-erythrose 4-phosphate(2-) ⇌ D-glyceraldehyde 3-phosphate + beta-D-fructofuranose 6-phosphate(2-) | intracellular | 2.2.1.1 | BT_0347 or MetaCyc_GJXV_348_MONOMER | -
sedoheptulose-7-phosphate:D-glyceraldehyde-3-phosphate glyceronetransferase | D-erythrose 4-phosphate(2-) + beta-D-fructofuranose 6-phosphate(2-) ⇌ sedoheptulose 7-phosphate(2-) + D-glyceraldehyde 3-phosphate | intracellular | 2.2.1.2 | BT_1658 or MetaCyc_GJXV_1690_MONOMER | -
ATP:D-fructose-6-phosphate 1-phosphotransferase | H(+) + D-fructofuranose 1,6-bisphosphate(4-) + ADP ⇌ ATP + beta-D-fructofuranose 6-phosphate(2-) | intracellular | 2.7.1.11 | BT_1102 or BT_2062 or BT_3356 or BT_1228 or MetaCyc_GJXV_1121_MONOMER or MetaCyc_GJXV_2102_MONOMER or MetaCyc_GJXV_3421_MONOMER | -
D-Fructose-1,6-bisphosphate 1-phosphohydrolase | H2O + D-fructofuranose 1,6-bisphosphate(4-) ⇌ beta-D-fructofuranose 6-phosphate(2-) + phosphate | intracellular | 3.1.3.11 | BT_1228 or BT_1102 or BT_2062 or BT_3356 or MetaCyc_GJXV_1248_MONOMER | -
alpha-D-Glucose 6-phosphate ketol-isomerase | beta-D-fructofuranose 6-phosphate(2-) ⇌ alpha-D-glucose 6-phosphate(2-) | intracellular | 5.3.1.9 | BT_2124 or MetaCyc_GJXV_2164_MONOMER | -
ADP:D-fructose-6-phosphate 1-phosphotransferase | H(+) + AMP + D-fructofuranose 1,6-bisphosphate(4-) ⇌ ADP + beta-D-fructofuranose 6-phosphate(2-) | intracellular | 2.7.1.146 | BT_1102 or BT_1228 or BT_2062 or BT_3356 | -
ATP:(R)-glycerate 2-phosphotransferase | H(+) + 2-phospho-D-glycerate + ADP ⇌ D-glycerate + ATP | intracellular | 2.7.1.165, 2.7.1.31 | MetaCyc_GJXV_1466_MONOMER | -

Genes: BT_1106, BT_1659, BT_1691, MetaCyc_GJXV_1125_MONOMER, MetaCyc_GJXV_1691_MONOMER, MetaCyc_GJXV_1724_MONOMER, BT_1102, BT_2062, BT_3356, BT_1228, MetaCyc_GJXV_1121_MONOMER, MetaCyc_GJXV_2102_MONOMER, MetaCyc_GJXV_3421_MONOMER, MetaCyc_GJXV_1248_MONOMER, BT_2124, MetaCyc_GJXV_2164_MONOMER, BT_0489, MetaCyc_GJXV_491_MONOMER, BT_2803, BT_2804, BT_3263, BT_4425, MetaCyc_GJXV_3328_MONOMER, MetaCyc_GJXV_4505_MONOMER, BT_0748, MetaCyc_GJXV_2321_MONOMER, MetaCyc_GJXV_756_MONOMER, BT_0347, MetaCyc_GJXV_348_MONOMER, BT_0346, BT_1986, MetaCyc_GJXV_347_MONOMER, MetaCyc_GJXV_2025_MONOMER, BT_3946, MetaCyc_GJXV_4022_MONOMER, BT_1222, MetaCyc_GJXV_1242_MONOMER, BT_1220, MetaCyc_GJXV_1240_MONOMER, BT_1221, MetaCyc_GJXV_1241_MONOMER, BT_0488, MetaCyc_GJXV_490_MONOMER, BT_1658, MetaCyc_GJXV_1690_MONOMER, MetaCyc_GJXV_1577_MONOMER, MetaCyc_GJXV_1466_MONOMER, MetaCyc_GJXV_2118_MONOMER, MetaCyc_GJXV_4343_MONOMER, MetaCyc_GJXV_4503_MONOMER

Subsystem: Pentose phosphate pathway